# Cardiolipin Biosynthesis CL(10:0/i-14:0/a-25:0/a-25:0) (SMP0181238, PW182930)

Organism: Homo sapiens
Category: Metabolite Pathway / Metabolic

## Description
Cardiolipin (CL) is an important component of the inner mitochondrial membrane where it constitutes about 20% of the total lipid composition. It is essential for the optimal function of numerous enzymes that are involved in mitochondrial energy metabolism (Wikipedia). Cardiolipin biosynthesis occurs mainly in the mitochondria, but there also exists an alternative synthesis route for CDP-diacylglycerol that takes place in the endoplasmic reticulum. This second route may supplement this pathway. All membrane-localized enzymes are coloured dark green in the image. First, dihydroxyacetone phosphate (or glycerone phosphate) from glycolysis is used by the cytosolic enzyme glycerol-3-phosphate dehydrogenase [NAD(+)] to synthesize sn-glycerol 3-phosphate. Second, the mitochondrial outer membrane enzyme glycerol-3-phosphate acyltransferase esterifies an acyl-group to the sn-1 position of sn-glycerol 3-phosphate to form 1-acyl-sn-glycerol 3-phosphate (lysophosphatidic acid or LPA). Third, the enzyme 1-acyl-sn-glycerol-3-phosphate acyltransferase converts LPA into phosphatidic acid (PA or 1,2-diacyl-sn-glycerol 3-phosphate) by esterifying an acyl-group to the sn-2 position of the glycerol backbone. PA is then transferred to the inner mitochondrial membrane to continue cardiolipin synthesis. Fourth, magnesium-dependent phosphatidate cytidylyltransferase catalyzes the conversion of PA into CDP-diacylglycerol. Fifth, CDP-diacylglycerol--glycerol-3-phosphate 3-phosphatidyltransferase synthesizes phosphatidylglycerophosphate (PGP). Sixth, phosphatidylglycerophosphatase and protein-tyrosine phosphatase dephosphorylates PGP to form phosphatidylglycerol (PG). Last, cardiolipin synthase catalyzes the synthesis of cardiolipin by transferring a phosphatidyl group from a second CDP-diacylglycerol to PG. It requires a divalent metal cation cofactor.

## Proteins
Glycerol-3-phosphate dehydrogenase [NAD(+)], cytoplasmic (GPD1, P21695); 1-Acyl-sn-glycerol-3-phosphate acyltransferase epsilon (AGPAT5, Q9NUQ2); Phosphatidate cytidylyltransferase 2 (CDS2, O95674); CDP-diacylglycerol--glycerol-3-phosphate 3-phosphatidyltransferase, mitochondrial (PGS1, Q32NB8); Phosphatidylglycerophosphatase and protein-tyrosine phosphatase 1 (PTPMT1, Q8WUK0); Cardiolipin synthase (CRLS1, Q9UJA2); Glycerol-3-phosphate acyltransferase

## Genes in the diagram
GPAM

## Metabolites
CDP-DG(a-25:0/a-25:0); Coenzyme A; Cytidine monophosphate; Cytidine triphosphate; Decanoyl-CoA; Dihydroxyacetone phosphate; Glycerol 3-phosphate; Hydrogen Ion; Isotetradecanoyl-CoA; LysoPA(10:0/0:0); NAD; NADH; PA(10:0/i-14:0); PG(16:0/16:0); Phosphate; Pyrophosphate; Water

## Reactions among these elements
1. Dihydroxyacetone phosphate + NADH => Glycerol 3-phosphate + NAD; enzyme: Glycerol-3-phosphate dehydrogenase [NAD(+)], cytoplasmic (GPD1)
2. Decanoyl-CoA + Glycerol 3-phosphate => Coenzyme A + LysoPA(10:0/0:0); enzyme: Glycerol-3-phosphate acyltransferase (GPAM), glycerol-3-phosphate acyltransferase
3. LysoPA(10:0/0:0) + Isotetradecanoyl-CoA => Coenzyme A + PA(10:0/i-14:0); enzyme: 1-Acyl-sn-glycerol-3-phosphate acyltransferase epsilon

## References
PMID 16678169, PMID 21173190, PMID 22409430, PMID 18238778, PMID 16460752, PMID 24549054, PMID 7772607, PMID 14702039, PMID 17974005